Flavonoid, isoflavonoid, and polyphenol metabolism in Escherichia coli O104 H4 str Ec11 6006
Subsystem of AGORA2 Escherichia coli O104 H4 str Ec11 6006, a genome-scale metabolic model of Escherichia coli O104 H4 str Ec11 6006, version 2.01. It holds 24 reactions and 22 genes.

reaction | equation | compartment | EC | gene rule | PMID
AMZMT: S-Adenosyl-L-methionine:zymosterol C-methyltransferase | S-Adenosyl-L-methionine + zymosterol <=> S-Adenosyl-L-homocysteine + Fecosterol + proton | cytosol | - | BAE67_RS05395 or WP_000816232.1 | -
CARTNLMT: S-Adenosyl-L-methionine: Cycloartenol Methyltransferase | S-Adenosyl-L-methionine + Cycloartenol <=> 24-Methylenecycloartanol + S-Adenosyl-L-homocysteine + proton | cytosol | - | WP_000816232.1 or BAE67_RS05395 | -
CCLYSMT: S-Adenosyl-L-methionine:cytochrome-c-L-lysine N6-methyltransferase | Protein N6,N6-dimethyl-L-lysine + S-Adenosyl-L-methionine <=> Protein N6,N6,N6-trimethyl-L-lysine + S-Adenosyl-L-homocysteine | cytosol | - | BAE67_RS02360 | -
CLYSMT: S-Adenosyl-L-methionine:calmodulin-L-lysine N6-methyltransferase | S-Adenosyl-L-methionine + Calmodulin L-lysine <=> S-Adenosyl-L-homocysteine + Calmodulin N6-methyl-L-lysine + proton | cytosol | - | BAE67_RS02360 | -
MDHHTMT: S-adenosyl-L-methionine:16-methoxy-2,3-dihydro-3-hydroxytabersonine N-methyltransferase | 16-Methoxy-2,3-dihydro-3-hydroxytabersonine + S-Adenosyl-L-methionine <=> S-Adenosyl-L-homocysteine + Deacetoxyvindoline + proton | cytosol | - | BAE67_RS15530 or WP_000805455.1 | -
SMTHFMT: S-Adenosyl-L-methionine:5,7,4-trihydroxyflavone 4-O-methyltransferase | S-Adenosyl-L-methionine + Apigenin <=> Acacetin + S-Adenosyl-L-homocysteine + proton | cytosol | - | BAE67_RS24805 or WP_000098911.1 | -
HCCOAHCLT: hydroxycinnamoyl-CoA:anthocyanidin 3,5-diglucoside 5-O-glucoside-6-O-hydroxycinnamoyltransferase | Caffeoyl-CoA + Pelargonidin 3,5-di-beta-D-glucoside <=> Coenzyme A + proton + Pelargonidin 3-glucoside 5-caffeoylglucoside | cytosol | - | BAE67_RS11065 | -
HCCOAHCMLT: hydroxycinnamoyl-CoA:anthocyanidin 3,5-diglucoside 5-O-glucoside-6-O-hydroxycinnamoyltransferase | Caffeoyl-CoA + Delphinidin 3,5-diglucoside <=> Coenzyme A + Delphinidin 3-glucoside 5-caffoyl-glucoside + proton | cytosol | - | BAE67_RS11065 | -
HCCOAHCT: hydroxycinnamoyl-CoA:anthocyanidin 3,5-diglucoside 5-O-glucoside-6-O-hydroxycinnamoyltransferase | 4-coumaroyl-CoA(4-) + Pelargonidin 3,5-di-beta-D-glucoside <=> Pelargonidin 3-O-beta-D-glucoside 5-O-(6-coumaroyl-beta-D-glucoside) + Coenzyme A | cytosol | - | BAE67_RS11065 | -
HCLCOAHCT: hydroxycinnamoyl-CoA:anthocyanidin 3,5-diglucoside 5-O-glucoside-6-O-hydroxycinnamoyltransferase | 4-coumaroyl-CoA(4-) + Delphinidin 3,5-diglucoside <=> Delphinidin 3-O-beta-D-glucoside 5-O-(6-coumaroyl-beta-D-glucoside) + Coenzyme A | cytosol | - | BAE67_RS11065 | -
HCMLCOAHCLT: hydroxycinnamoyl-CoA:anthocyanidin 3,5-diglucoside 5-O-glucoside-6-O-hydroxycinnamoyltransferase | Caffeoyl-CoA + Cyanin <=> Cyanidin 3-glucoside 5-caffeoylglucoside + Coenzyme A + proton | cytosol | - | BAE67_RS11065 | -
HCMLCOAHCT: hydroxycinnamoyl-CoA:anthocyanidin 3,5-diglucoside 5-O-glucoside-6-O-hydroxycinnamoyltransferase | 4-coumaroyl-CoA(4-) + Cyanin <=> Cyanidin 3-O-beta-D-glucoside 5-O-(6-coumaroyl-beta-D-glucoside) + Coenzyme A | cytosol | - | BAE67_RS11065 | -
KVTNHHL: Kievitone-hydrate hydro-lyase | Kievitone hydrate <=> Water + Kievitone | cytosol | - | BAE67_RS22765 | -
MBFRLAAH: 4-Methylumbelliferyl-acetate acylhydrolase | 4-Methylumbelliferyl acetate + Water <=> Acetate + proton + Hymecromone | cytosol | - | BAE67_RS17360 or WP_000801832.1 | -
MCOAMT: Malonyl-CoA:anthranilate N-malonyltransferase | anthranilate + Malonyl-CoA <=> Coenzyme A + N-Malonylanthranilate | cytosol | - | WP_001186650.1 or BAE67_RS15685 | -
MNDLTOR: (R)-mandelate:NAD+ 2-oxidoreductase | Nicotinamide adenine dinucleotide + (R)-Mandelate <=> Benzoylformate + proton + Nicotinamide adenine dinucleotide - reduced | cytosol | - | WP_001289162.1 or WP_000799956.1 or BAE67_RS08995 | -
OCL: Orsellinate carboxy-lyase | proton + Orsellinate <=> Carbon dioxide + Orcinol | cytosol | - | WP_000863197.1 | -
QRCTNOR: quercetin:oxygen 2,3-oxidoreductase (decyclizing) | O2 + Quercetin <=> 2-Protocatechoylphloroglucinolcarboxylate + carbon monoxide | cytosol | - | WP_000639066.1 | -
RCTRNLOR: (R)-(+)-Citronellal:NAD+ Oxidoreductase | Water + Nicotinamide adenine dinucleotide + (R)-(+)-Citronellal <=> Citronellate + 2 proton + Nicotinamide adenine dinucleotide - reduced | cytosol | - | WP_001289162.1 or BAE67_RS08995 or WP_000799956.1 | -
SCTRNLOR: (S)-(-)-Citronellal:NAD+ Oxidoreductase | Water + Nicotinamide adenine dinucleotide + (S)-3,7-Dimethyloct-6-enal <=> Citronellate + 2 proton + Nicotinamide adenine dinucleotide - reduced | cytosol | - | WP_001289162.1 or WP_000799956.1 or BAE67_RS08995 | -
TMCOR: thiomorpholine-3-carboxylate:NADP+ 5,6-oxidoreductase | Nicotinamide adenine dinucleotide phosphate + Thiomorpholine 3-carboxylate <=> 3,4-Dehydrothiomorpholine-3-carboxylate + proton + Nicotinamide adenine dinucleotide phosphate - reduced | cytosol | - | BAE67_RS19930 or WP_001028096.1 | -
TMRPNCOR: thiomorpholine-3-carboxylate:NAD+ 5,6-oxidoreductase | Nicotinamide adenine dinucleotide + Thiomorpholine 3-carboxylate <=> 3,4-Dehydrothiomorpholine-3-carboxylate + proton + Nicotinamide adenine dinucleotide - reduced | cytosol | - | BAE67_RS19930 or WP_001028096.1 | -
VXNTHNNI: violaxanthin-neoxanthin isomerase (epoxide-opening) | Violaxanthin <=> Neoxanthin | cytosol | - | BAE67_RS18660 or BAE67_RS14815 | -
VXTHNNXI: violaxanthin-neoxanthin isomerase (epoxide-opening) | 9-cis-Neoxanthin <=> 9-cis-Violaxanthin | cytosol | - | BAE67_RS14815 or BAE67_RS18660 | -

Genes: BAE67_RS05395, WP_000816232.1, BAE67_RS02360, BAE67_RS11065, BAE67_RS22765, BAE67_RS17360, WP_000801832.1, WP_001186650.1, BAE67_RS15685, BAE67_RS15530, WP_000805455.1, WP_001289162.1, WP_000799956.1, BAE67_RS08995, WP_000863197.1, WP_000639066.1, BAE67_RS24805, WP_000098911.1, BAE67_RS19930, WP_001028096.1, BAE67_RS18660, BAE67_RS14815